Cardiolipin Biosynthesis CL(i-12:0/18:2(9Z,11Z)/19:0/21:0) (SMP0323937)

Organism: Mus musculus
Category: Metabolite Pathway / Metabolic

Description:
Cardiolipin (CL) is an important component of the inner mitochondrial membrane where it constitutes about 20% of the total lipid composition. It is essential for the optimal function of numerous enzymes that are involved in mitochondrial energy metabolism (Wikipedia). Cardiolipin biosynthesis occurs mainly in the mitochondria, but there also exists an alternative synthesis route for CDP-diacylglycerol that takes place in the endoplasmic reticulum. This second route may supplement this pathway. All membrane-localized enzymes are coloured dark green in the image. First, dihydroxyacetone phosphate (or glycerone phosphate) from glycolysis is used by the cytosolic enzyme glycerol-3-phosphate dehydrogenase [NAD(+)] to synthesize sn-glycerol 3-phosphate. Second, the mitochondrial outer membrane enzyme glycerol-3-phosphate acyltransferase esterifies an acyl-group to the sn-1 position of sn-glycerol 3-phosphate to form 1-acyl-sn-glycerol 3-phosphate (lysophosphatidic acid or LPA). Third, the enzyme 1-acyl-sn-glycerol-3-phosphate acyltransferase converts LPA into phosphatidic acid (PA or 1,2-diacyl-sn-glycerol 3-phosphate) by esterifying an acyl-group to the sn-2 position of the glycerol backbone. PA is then transferred to the inner mitochondrial membrane to continue cardiolipin synthesis. Fourth, magnesium-dependent phosphatidate cytidylyltransferase catalyzes the conversion of PA into CDP-diacylglycerol. Fifth, CDP-diacylglycerol--glycerol-3-phosphate 3-phosphatidyltransferase synthesizes phosphatidylglycerophosphate (PGP). Sixth, phosphatidylglycerophosphatase and protein-tyrosine phosphatase dephosphorylates PGP to form phosphatidylglycerol (PG). Last, cardiolipin synthase catalyzes the synthesis of cardiolipin by transferring a phosphatidyl group from a second CDP-diacylglycerol to PG. It requires a divalent metal cation cofactor.

Reactions among these elements:
1. Dihydroxyacetone phosphate + NADH => Glycerol 3-phosphate + NAD; catalysed by Glycerol-3-phosphate dehydrogenase [NAD(+)], cytoplasmic (Gpd1)
2. Isododecanoyl-CoA + Glycerol 3-phosphate => Coenzyme A + LysoPA(i-12:0/0:0); catalysed by Glycerol-3-phosphate acyltransferase
3. LysoPA(i-12:0/0:0) + (9Z,11Z)-Octadecadienoyl-CoA => PA(i-12:0/18:2(9Z,11Z)) + Coenzyme A; catalysed by 1-Acyl-sn-glycerol-3-phosphate acyltransferase epsilon
4. Cytidine triphosphate + PA(i-12:0/18:2(9Z,11Z)) => Pyrophosphate + CDP-DG(i-12:0/18:2(9Z,11Z)); catalysed by Phosphatidate cytidylyltransferase 2
5. CDP-DG(i-12:0/18:2(9Z,11Z)) + Glycerol 3-phosphate => PGP(i-12:0/18:2(9Z,11Z)) + Cytidine monophosphate; catalysed by CDP-diacylglycerol--glycerol-3-phosphate 3-phosphatidyltransferase, mitochondrial

Proteins:
Glycerol-3-phosphate dehydrogenase [NAD(+)], cytoplasmic (Gpd1, P13707); Glycerol-3-phosphate dehydrogenase [NAD(+)], cytoplasmic (Gpd1, Q5DTS5); 1-Acyl-sn-glycerol-3-phosphate acyltransferase epsilon (Agpat5, Q9D1E8); 1-acyl-sn-glycerol-3-phosphate acyltransferase epsilon (Agpat5, Q8CGN6); Phosphatidate cytidylyltransferase 2 (Cds2, Q99L43); Phosphatidate cytidylyltransferase 2 (Cds2, Q6NSU1); CDP-diacylglycerol--glycerol-3-phosphate 3-phosphatidyltransferase, mitochondrial (Pgs1, Q8BHF7); CDP-diacylglycerol--glycerol-3-phosphate 3-phosphatidyltransferase, mitochondrial (Pgs1, Q8R4R7); Phosphatidylglycerophosphatase and protein-tyrosine phosphatase 1 (Ptpmt1, Q66GT5); Phosphatidylglycerophosphatase and protein-tyrosine phosphatase 1 (Ptpmt1, Q9D622); Glycerol-3-phosphate acyltransferase; Cardiolipin synthase

Genes in the diagram:
Gpam, Crls1

Metabolites:
(9Z,11Z)-Octadecadienoyl-CoA; CDP-DG(i-12:0/18:2(9Z,11Z)); Coenzyme A; Cytidine monophosphate; Cytidine triphosphate; Dihydroxyacetone phosphate; Glycerol 3-phosphate; Hydrogen Ion; Isododecanoyl-CoA; LysoPA(i-12:0/0:0); NAD; NADH; PA(i-12:0/18:2(9Z,11Z)); PG(16:0/16:0); PGP(i-12:0/18:2(9Z,11Z)); Phosphate; Pyrophosphate; Water

References:
PMID 3027100, PMID 3755721, PMID 3015943, PMID 1721057, PMID 16682971, PMID 16141072